Genome-scale metabolic model of Aspergillus oryzae (rpazuki/Organisms-Of-Interest): Vitamin B6 Metabolism
Organism: an organism or community that the file does not name
12 reactions and 4 genes.

1. Pyridoxal 5-phosphate synthase (r1728), EC 4.-.-.-
   D-ribulose 5-phosphate + D-glyceraldehyde 3-phosphate -> pyridoxal 5'-phosphate + phosphate  (cytosol)
   Genes: AO090701000725

2. Pyridoxal kinase (r1729), EC 2.7.1.35
   ATP + pyridoxamine -> ADP + pyridoxamine 5'-phosphate  (cytosol)
   Genes: AO090005000781

3. Pyridoxamine phosphate oxidase (r1731), EC 1.4.3.5
   H2O + oxygen + pyridoxamine 5'-phosphate -> hydrogen peroxide + NH3 + pyridoxal 5'-phosphate  (cytosol)
   Genes: AO090010000473

4. Pyridoxamine phosphate oxidase (r1732), EC 1.4.3.5
   H2O + oxygen + pyridoxamine 5'-phosphate -> hydrogen peroxide + NH3 + pyridoxal 5'-phosphate  (cytosol)
   Genes: AO090020000331

5. Pyridoxal kinase (r1730), EC 2.7.1.35
   ATP + pyridoxal -> ADP + pyridoxal 5'-phosphate  (cytosol)
   Genes: AO090005000781

6. Pyridoxal kinase (r1733), EC 2.7.1.35
   ATP + pyridoxine -> ADP + pyridoxine 5'-phosphate  (cytosol)
   Genes: AO090005000781

7. Pyridoxamine phosphate oxidase (r1734), EC 1.4.3.5
   H2O + oxygen + pyridoxine 5'-phosphate -> hydrogen peroxide + pyridoxal 5'-phosphate  (cytosol)
   Genes: AO090010000473

8. Pyridoxamine phosphate oxidase (r1735), EC 1.4.3.5
   H2O + oxygen + pyridoxine 5'-phosphate -> hydrogen peroxide + pyridoxal 5'-phosphate  (cytosol)
   Genes: AO090020000331

9. Pyridoxamine phosphate oxidase (r1736), EC 1.4.3.5
   oxygen + pyridoxine <-> hydrogen peroxide + pyridoxal  (cytosol)
   Genes: AO090010000473

10. Pyridoxamine phosphate oxidase (r1737), EC 1.4.3.5
   H2O + oxygen + pyridoxal <-> hydrogen peroxide + pyridoxine  (cytosol)
   Genes: AO090020000331

11. Pyridoxamine phosphate oxidase (r1738), EC 1.4.3.5
   H2O + oxygen + pyridoxamine <-> hydrogen peroxide + NH3 + pyridoxal  (cytosol)
   Genes: AO090010000473

12. Pyridoxamine phosphate oxidase (r1739), EC 1.4.3.5
   H2O + NH3 + oxygen + pyridoxal <-> hydrogen peroxide + pyridoxamine  (cytosol)
   Genes: AO090020000331

Genes: AO090701000725, AO090005000781, AO090010000473, AO090020000331